Lactobacillus sp. HMSC056D05 (Tjmoutinho/Lactobacillus): Pyrimidine metabolism
Organism: Lactobacillus sp. HMSC056D05
45 reactions and 38 genes.
The model file names no subsystems; reactions are grouped by the subsystem or pathway that their identifiers have in BiGG, VMH, KEGG or MetaCyc, so a group may be only a fragment of its pathway.

1. ATP:CMP phosphotransferase, EC 2.7.4.14, 2.7.4.25
   ATP + CMP + H+ <-> ADP + CDP  (cytosol)
   Genes: 1739473_._3_._peg_._1672

2. 2'-Deoxycytidine diphosphate:oxidized-thioredoxin 2'-oxidoreductase, EC 1.17.4.1
   CDP + trdrd -> H2O + dCDP + trdox  (cytosol)
   Genes: 1739473_._3_._peg_._1161 and 1739473_._3_._peg_._1162 and 1739473_._3_._peg_._2537

3. ATP:dCDP phosphotransferase, EC 2.7.4.6
   ATP + dCDP <-> ADP + dCTP  (cytosol)
   Genes: 1739473_._3_._peg_._2527

4. dCTP aminohydrolase (dUMP-forming), EC 3.5.4.30
   2 H2O + dCTP <-> PPi + NH3 + H+ + dUMP  (cytosol)
   Genes: 1739473_._3_._peg_._1210

5. ATP:deoxyuridine 5'-phosphotransferase, EC 2.7.1.21
   ATP + Deoxyuridine <-> ADP + H+ + dUMP  (cytosol)
   Genes: 1739473_._3_._peg_._637

6. ATP:dUMP phosphotransferase, EC 2.7.4.4, 2.7.4.9
   ATP + H+ + dUMP <-> ADP + dUDP  (cytosol)
   Genes: 1739473_._3_._peg_._2208

7. ATP:dUDP phosphotransferase, EC 2.7.4.6
   ATP + dUDP <-> ADP + dUTP  (cytosol)
   Genes: 1739473_._3_._peg_._2527

8. dUTP nucleotidohydrolase, EC 3.6.1.19, 3.6.1.23
   H2O + dUTP -> PPi + 2 H+ + dUMP  (cytosol)
   Genes: 1739473_._3_._peg_._3093 or 1739473_._3_._peg_._1737

9. 5,10-Methylenetetrahydrofolate:dUMP C-methyltransferase, EC 2.1.1.45
   5-10-Methylenetetrahydrofolate + dUMP -> dTMP + Dihydrofolate  (cytosol)
   Genes: 1739473_._3_._peg_._1663

10. ATP:thymidine 5'-phosphotransferase, EC 2.7.1.21
   ATP + Thymidine <-> ADP + H+ + dTMP  (cytosol)
   Genes: 1739473_._3_._peg_._637

11. ATP:dTMP phosphotransferase, EC 2.7.4.12, 2.7.4.13, 2.7.4.9
   ATP + H+ + dTMP <-> ADP + dTDP  (cytosol)
   Genes: 1739473_._3_._peg_._3147

12. ATP:dTDP phosphotransferase, EC 2.7.4.6
   ATP + dTDP <-> ADP + TTP  (cytosol)
   Genes: 1739473_._3_._peg_._2527

13. ATP:dCMP phosphotransferase, EC 2.7.4.14, 2.7.4.25
   ATP + H+ + dCMP <-> ADP + dCDP  (cytosol)
   Genes: 1739473_._3_._peg_._1672

14. NADPH:oxidized-thioredoxin oxidoreductase, EC 1.6.4.5, 1.8.1.9
   NADPH + H+ + trdox <-> NADP + trdrd  (cytosol)
   Genes: 1739473_._3_._peg_._1783 or 1739473_._3_._peg_._841

15. 2'-Deoxyuridine 5'-triphosphate:oxydized-thioredoxin 2'-oxidoreductase, EC 1.17.4.2
   CTP + trdrd -> H2O + dCTP + trdox  (cytosol)
   Genes: 1739473_._3_._peg_._2852

16. 2'-Deoxyuridine 5'-triphosphate:oxydized-thioredoxin 2'-oxidoreductase, EC 1.17.4.2
   UTP + trdrd -> H2O + dUTP + trdox  (cytosol)
   Genes: 1739473_._3_._peg_._2852

17. 2'-Deoxyuridine 5'-diphosphate:oxidized-thioredoxin 2'-oxidoreductase, EC 1.17.4.1
   UDP + trdrd -> H2O + dUDP + trdox  (cytosol)
   Genes: 1739473_._3_._peg_._1161 and 1739473_._3_._peg_._1162 and 1739473_._3_._peg_._2537

18. ATP:CDP phosphotransferase, EC 2.7.4.6
   ATP + CDP <-> ADP + CTP  (cytosol)
   Genes: 1739473_._3_._peg_._2527

19. UTP:ammonia ligase(ADP-forming), EC 6.3.4.2
   ATP + NH3 + UTP <-> ADP + Phosphate + CTP + 2 H+  (cytosol)
   Genes: 1739473_._3_._peg_._2428 or 1739473_._3_._peg_._2584

20. dCMP aminohydrolase, EC 3.5.4.12
   H2O + H+ + dCMP -> NH3 + dUMP  (cytosol)
   Genes: 1739473_._3_._peg_._1175

21. (S)-Dihydroorotate amidohydrolase, EC 3.5.2.3
   H2O + S-Dihydroorotate <-> H+ + N-Carbamoyl-L-aspartate  (cytosol)
   Genes: 1739473_._3_._peg_._1145

22. ITP:cytidine 5'-phosphotransferase, EC 2.7.1.48
   ITP + Cytidine <-> CMP + H+ + IDP  (cytosol)
   Genes: 1739473_._3_._peg_._1672

23. ITP:uridine 5'-phosphotransferase, EC 2.7.1.48
   ITP + Uridine <-> H+ + IDP + UMP  (cytosol)
   Genes: 1739473_._3_._peg_._2169

24. GTP:uridine 5'-phosphotransferase, EC 2.7.1.48
   GTP + Uridine <-> GDP + H+ + UMP  (cytosol)
   Genes: 1739473_._3_._peg_._2169

25. ATP:UMP phosphotransferase, EC 2.7.4.14, 2.7.4.22, 2.7.4.4
   ATP + H+ + UMP <-> ADP + UDP  (cytosol)
   Genes: 1739473_._3_._peg_._1071 or 1739473_._3_._peg_._2208

26. ATP:uridine 5'-phosphotransferase, EC 2.7.1.48
   ATP + Uridine <-> ADP + H+ + UMP  (cytosol)
   Genes: 1739473_._3_._peg_._2169

27. GTP:cytidine 5'-phosphotransferase, EC 2.7.1.-, 2.7.1.48
   GTP + Cytidine <-> GDP + CMP + H+  (cytosol)
   Genes: 1739473_._3_._peg_._2169

28. 2',3'-Cyclic CMP 3'-nucleotidohydrolase, EC 3.1.4.16
   H2O + 2',3'-Cyclic CMP -> H+ + 3'-CMP  (cytosol)
   Genes: 1739473_._3_._peg_._1690

29. 2',3'-Cyclic UMP 3'-nucleotidohydrolase, EC 3.1.4.16
   H2O + 2',3'-Cyclic UMP -> H+ + 3'-UMP  (cytosol)
   Genes: 1739473_._3_._peg_._1690

30. hydrogen-carbonate:L-glutamine amido-ligase (ADP-forming, carbamate-phosphorylating), EC 6.3.5.5
   H2O + 2 ATP + L-Glutamine + H2CO3 -> 2 ADP + Phosphate + L-Glutamate + 2 H+ + Carbamoylphosphate  (cytosol)
   Genes: 1739473_._3_._peg_._1143 and 1739473_._3_._peg_._1144

31. Carbamoyl-phosphate:L-aspartate carbamoyltransferase, EC 2.1.3.2
   L-Aspartate + Carbamoylphosphate -> Phosphate + H+ + N-Carbamoyl-L-aspartate  (cytosol)
   Genes: 1739473_._3_._peg_._1146

32. ATP:cytidine 5'-phosphotransferase, EC 2.7.1.-, 2.7.1.213, 2.7.1.48
   ATP + Cytidine <-> ADP + CMP + H+  (cytosol)
   Genes: 1739473_._3_._peg_._2169

33. Deoxycytidine aminohydrolase, EC 3.5.4.14, 3.5.4.5
   H2O + H+ + Deoxycytidine -> NH3 + Deoxyuridine  (cytosol)
   Genes: 1739473_._3_._peg_._1210 or 1739473_._3_._peg_._2199

34. deoxyuridine:orthophosphate 2-deoxy-D-ribosyltransferase, EC 2.4.2.1, 2.4.2.23, 2.4.2.3
   Phosphate + Deoxyuridine <-> Uracil + deoxyribose-1-phosphate  (cytosol)
   Genes: 1739473_._3_._peg_._774 or 1739473_._3_._peg_._893

35. uracil hydro-lyase (adding D-ribose 5-phosphate;pseudouridine-5'-phosphate-forming), EC 3.2.-.-, 4.2.1.70
   Uracil + ribose-5-phosphate -> H2O + Pseudouridine 5'-phosphate  (cytosol)
   Genes: 1739473_._3_._peg_._1149 and 1739473_._3_._peg_._1678 and 1739473_._3_._peg_._1719

36. UMP:diphosphate phospho-alpha-D-ribosyltransferase, EC 2.4.2.9
   Uracil + PRPP -> PPi + H+ + UMP  (cytosol)
   Genes: 1739473_._3_._peg_._1148 and 1739473_._3_._peg_._643

37. Uridine:phosphate alpha-D-ribosyltransferase, EC 2.4.2.2, 2.4.2.3
   Phosphate + Uridine <-> Uracil + Ribose 1-phosphate  (cytosol)
   Genes: 1739473_._3_._peg_._893 or 1739473_._3_._peg_._3074

38. Cytidine:orthophosphate alpha-D-ribosyltransferase, EC 2.4.2.2
   Phosphate + Cytidine <-> Cytosine + Ribose 1-phosphate  (cytosol)
   Genes: 1739473_._3_._peg_._893

39. (S)-dihydroorotate:fumarate oxidoreductase, EC 1.3.3.1, 1.3.98.1
   O2 + S-Dihydroorotate -> H2O2 + Orotate  (cytosol)
   Genes: 1739473_._3_._peg_._464

40. Orotidine-5'-phosphate:diphosphate phospho-alpha-D-ribosyl-transferase, EC 2.4.2.10
   PRPP + Orotate -> PPi + H+ + Orotidylic acid  (cytosol)
   Genes: 1739473_._3_._peg_._1140 or 1739473_._3_._peg_._444

41. orotidine-5'-phosphate carboxy-lyase (UMP-forming), EC 4.1.1.23
   H+ + Orotidylic acid -> CO2 + UMP  (cytosol)
   Genes: 1739473_._3_._peg_._1141

42. Cytidine aminohydrolase, EC 3.5.4.5
   H2O + H+ + Cytidine -> NH3 + Uridine  (cytosol)
   Genes: 1739473_._3_._peg_._1210 or 1739473_._3_._peg_._2199

43. ATP:UDP phosphotransferase, EC 2.7.4.6
   ATP + UDP <-> ADP + UTP  (cytosol)
   Genes: 1739473_._3_._peg_._2527

44. UTP:L-glutamine amido-ligase (ADP-forming), EC 6.3.4.2
   H2O + ATP + L-Glutamine + UTP -> ADP + Phosphate + L-Glutamate + CTP + 2 H+  (cytosol)
   Genes: 1739473_._3_._peg_._2428 or 1739473_._3_._peg_._2584

45. UTP:cytidine 5'-phosphotransferase, EC 2.7.1.48
   UTP + Cytidine <-> UDP + CMP + H+  (cytosol)
   Genes: 1739473_._3_._peg_._2169

Genes: 1739473_._3_._peg_._1672, 1739473_._3_._peg_._2527, 1739473_._3_._peg_._2852, 1739473_._3_._peg_._1141, 1739473_._3_._peg_._1175, 1739473_._3_._peg_._1140, 1739473_._3_._peg_._444, 1739473_._3_._peg_._1145, 1739473_._3_._peg_._2169, 1739473_._3_._peg_._1690, 1739473_._3_._peg_._637, 1739473_._3_._peg_._1149, 1739473_._3_._peg_._1678, 1739473_._3_._peg_._1719, 1739473_._3_._peg_._1148, 1739473_._3_._peg_._643, 1739473_._3_._peg_._2428, 1739473_._3_._peg_._2584, 1739473_._3_._peg_._1146, 1739473_._3_._peg_._1143, 1739473_._3_._peg_._1144, 1739473_._3_._peg_._1210, 1739473_._3_._peg_._893, 1739473_._3_._peg_._3074, 1739473_._3_._peg_._2208, 1739473_._3_._peg_._2199, 1739473_._3_._peg_._464, 1739473_._3_._peg_._1161, 1739473_._3_._peg_._1162, 1739473_._3_._peg_._2537, 1739473_._3_._peg_._1071, 1739473_._3_._peg_._774, 1739473_._3_._peg_._3093, 1739473_._3_._peg_._1737, 1739473_._3_._peg_._3147, 1739473_._3_._peg_._1783, 1739473_._3_._peg_._841, 1739473_._3_._peg_._1663